Tetracycline biosynthesis in Mycobacterium tuberculosis (strain KZN 1435 / MDR)
Subsystem of Path2Models BMID000000140450, a genome-scale metabolic model of Mycobacterium tuberculosis (strain KZN 1435 / MDR). It holds 1 reaction and 3 genes.
The model assigns no subsystems; reactions are grouped by the KEGG pathway of their KEGG reaction, so a group may be only a fragment of its pathway. Arrows are two-way because the pipeline did not curate directions.

reaction | equation | compartment | EC | gene rule | PMID
Acetyl-CoA:carbon-dioxide ligase (ADP-forming) | H(+) + malonyl-CoA(5-) + ADP + phosphate <-> acetyl-CoA(4-) + ATP + bicarbonate | intracellular | 6.4.1.2 | TBMG_03085 or TBMG_01470 or TBMG_03333 | -

Genes: TBMG_03085, TBMG_01470, TBMG_03333